Organism: Homo sapiens

Associated metabolites:
TG(20:3n6/22:2(13Z,16Z)/22:5(4Z,7Z,10Z,13Z,16Z)) (PMID 22342675); TG(20:3n6/22:2(13Z,16Z)/18:3(9Z,12Z,15Z)) (PMID 22342675); TG(20:3n6/22:2(13Z,16Z)/18:4(6Z,9Z,12Z,15Z)) (PMID 22342675); TG(20:3n6/22:2(13Z,16Z)/20:4(8Z,11Z,14Z,17Z)) (PMID 22342675); TG(20:3n6/22:2(13Z,16Z)/20:5(5Z,8Z,11Z,14Z,17Z)) (PMID 22342675); TG(20:3n6/22:2(13Z,16Z)/22:5(7Z,10Z,13Z,16Z,19Z)) (PMID 22342675); TG(20:3n6/22:2(13Z,16Z)/22:6(4Z,7Z,10Z,13Z,16Z,19Z)) (PMID 22342675); TG(20:3n6/22:2(13Z,16Z)/O-18:0) (PMID 22342675); TG(20:3n6/22:4(7Z,10Z,13Z,16Z)/20:3n6) (PMID 22342675); TG(20:3n6/22:4(7Z,10Z,13Z,16Z)/20:4(5Z,8Z,11Z,14Z)) (PMID 22342675); TG(20:3n6/22:4(7Z,10Z,13Z,16Z)/22:2(13Z,16Z)) (PMID 22342675); TG(20:3n6/22:4(7Z,10Z,13Z,16Z)/22:4(7Z,10Z,13Z,16Z)) (PMID 22342675); TG(20:3n6/22:4(7Z,10Z,13Z,16Z)/22:5(4Z,7Z,10Z,13Z,16Z)) (PMID 22342675); TG(20:3n6/22:4(7Z,10Z,13Z,16Z)/18:3(9Z,12Z,15Z)) (PMID 22342675); TG(20:3n6/22:4(7Z,10Z,13Z,16Z)/18:4(6Z,9Z,12Z,15Z)) (PMID 22342675); TG(20:3n6/22:4(7Z,10Z,13Z,16Z)/20:4(8Z,11Z,14Z,17Z)) (PMID 22342675); TG(20:3n6/22:4(7Z,10Z,13Z,16Z)/20:5(5Z,8Z,11Z,14Z,17Z)) (PMID 22342675); TG(20:3n6/22:4(7Z,10Z,13Z,16Z)/22:5(7Z,10Z,13Z,16Z,19Z)) (PMID 22342675); TG(20:3n6/22:4(7Z,10Z,13Z,16Z)/22:6(4Z,7Z,10Z,13Z,16Z,19Z)) (PMID 22342675); TG(20:3n6/22:4(7Z,10Z,13Z,16Z)/O-18:0) (PMID 22342675); TG(20:3n6/22:5(4Z,7Z,10Z,13Z,16Z)/20:3n6) (PMID 22342675); TG(20:3n6/22:5(4Z,7Z,10Z,13Z,16Z)/20:4(5Z,8Z,11Z,14Z)) (PMID 22342675); TG(20:3n6/22:5(4Z,7Z,10Z,13Z,16Z)/22:2(13Z,16Z)) (PMID 22342675); TG(20:3n6/22:5(4Z,7Z,10Z,13Z,16Z)/22:4(7Z,10Z,13Z,16Z)) (PMID 22342675); TG(20:3n6/22:5(4Z,7Z,10Z,13Z,16Z)/22:5(4Z,7Z,10Z,13Z,16Z)) (PMID 22342675); TG(20:3n6/22:5(4Z,7Z,10Z,13Z,16Z)/18:3(9Z,12Z,15Z)) (PMID 22342675); TG(20:3n6/22:5(4Z,7Z,10Z,13Z,16Z)/18:4(6Z,9Z,12Z,15Z)) (PMID 22342675); TG(20:3n6/22:5(4Z,7Z,10Z,13Z,16Z)/20:4(8Z,11Z,14Z,17Z)) (PMID 22342675); TG(20:3n6/22:5(4Z,7Z,10Z,13Z,16Z)/20:5(5Z,8Z,11Z,14Z,17Z)) (PMID 22342675); TG(20:3n6/22:5(4Z,7Z,10Z,13Z,16Z)/22:5(7Z,10Z,13Z,16Z,19Z)) (PMID 22342675); TG(20:3n6/22:5(4Z,7Z,10Z,13Z,16Z)/22:6(4Z,7Z,10Z,13Z,16Z,19Z)) (PMID 22342675); TG(20:3n6/22:5(4Z,7Z,10Z,13Z,16Z)/O-18:0) (PMID 22342675); TG(20:3n6/18:3(9Z,12Z,15Z)/20:3n6) (PMID 22342675); TG(20:3n6/18:3(9Z,12Z,15Z)/20:4(5Z,8Z,11Z,14Z)) (PMID 22342675); TG(20:3n6/18:3(9Z,12Z,15Z)/22:2(13Z,16Z)) (PMID 22342675); TG(20:3n6/18:3(9Z,12Z,15Z)/22:4(7Z,10Z,13Z,16Z)) (PMID 22342675); TG(20:3n6/18:3(9Z,12Z,15Z)/22:5(4Z,7Z,10Z,13Z,16Z)) (PMID 22342675); TG(20:3n6/18:3(9Z,12Z,15Z)/18:3(9Z,12Z,15Z)) (PMID 22342675); TG(20:3n6/18:3(9Z,12Z,15Z)/18:4(6Z,9Z,12Z,15Z)) (PMID 22342675); TG(20:3n6/18:3(9Z,12Z,15Z)/20:4(8Z,11Z,14Z,17Z)) (PMID 22342675); TG(20:3n6/18:3(9Z,12Z,15Z)/20:5(5Z,8Z,11Z,14Z,17Z)) (PMID 22342675); TG(20:3n6/18:3(9Z,12Z,15Z)/22:5(7Z,10Z,13Z,16Z,19Z)) (PMID 22342675); TG(20:3n6/18:3(9Z,12Z,15Z)/22:6(4Z,7Z,10Z,13Z,16Z,19Z)) (PMID 22342675); TG(20:3n6/18:3(9Z,12Z,15Z)/O-18:0) (PMID 22342675); TG(20:3n6/18:4(6Z,9Z,12Z,15Z)/20:3n6) (PMID 22342675); TG(20:3n6/18:4(6Z,9Z,12Z,15Z)/20:4(5Z,8Z,11Z,14Z)) (PMID 22342675); TG(20:3n6/18:4(6Z,9Z,12Z,15Z)/22:2(13Z,16Z)) (PMID 22342675); TG(20:3n6/18:4(6Z,9Z,12Z,15Z)/22:4(7Z,10Z,13Z,16Z)) (PMID 22342675); TG(20:3n6/18:4(6Z,9Z,12Z,15Z)/22:5(4Z,7Z,10Z,13Z,16Z)) (PMID 22342675); TG(20:3n6/18:4(6Z,9Z,12Z,15Z)/18:3(9Z,12Z,15Z)) (PMID 22342675); TG(20:3n6/18:4(6Z,9Z,12Z,15Z)/18:4(6Z,9Z,12Z,15Z)) (PMID 22342675); TG(20:3n6/18:4(6Z,9Z,12Z,15Z)/20:4(8Z,11Z,14Z,17Z)) (PMID 22342675); TG(20:3n6/18:4(6Z,9Z,12Z,15Z)/20:5(5Z,8Z,11Z,14Z,17Z)) (PMID 22342675); TG(20:3n6/18:4(6Z,9Z,12Z,15Z)/22:5(7Z,10Z,13Z,16Z,19Z)) (PMID 22342675); TG(20:3n6/18:4(6Z,9Z,12Z,15Z)/22:6(4Z,7Z,10Z,13Z,16Z,19Z)) (PMID 22342675); TG(20:3n6/18:4(6Z,9Z,12Z,15Z)/O-18:0) (PMID 22342675); TG(20:3n6/20:4(8Z,11Z,14Z,17Z)/20:3n6) (PMID 22342675); TG(20:3n6/20:4(8Z,11Z,14Z,17Z)/20:4(5Z,8Z,11Z,14Z)) (PMID 22342675); TG(20:3n6/20:4(8Z,11Z,14Z,17Z)/22:2(13Z,16Z)) (PMID 22342675); TG(20:3n6/20:4(8Z,11Z,14Z,17Z)/22:4(7Z,10Z,13Z,16Z)) (PMID 22342675); TG(20:3n6/20:4(8Z,11Z,14Z,17Z)/22:5(4Z,7Z,10Z,13Z,16Z)) (PMID 22342675); TG(20:3n6/20:4(8Z,11Z,14Z,17Z)/18:3(9Z,12Z,15Z)) (PMID 22342675); TG(20:3n6/20:4(8Z,11Z,14Z,17Z)/18:4(6Z,9Z,12Z,15Z)) (PMID 22342675); TG(20:3n6/20:4(8Z,11Z,14Z,17Z)/20:4(8Z,11Z,14Z,17Z)) (PMID 22342675); TG(20:3n6/20:4(8Z,11Z,14Z,17Z)/20:5(5Z,8Z,11Z,14Z,17Z)) (PMID 22342675); TG(20:3n6/20:4(8Z,11Z,14Z,17Z)/22:5(7Z,10Z,13Z,16Z,19Z)) (PMID 22342675); TG(20:3n6/20:4(8Z,11Z,14Z,17Z)/22:6(4Z,7Z,10Z,13Z,16Z,19Z)) (PMID 22342675); TG(20:3n6/20:4(8Z,11Z,14Z,17Z)/O-18:0) (PMID 22342675); TG(20:3n6/20:5(5Z,8Z,11Z,14Z,17Z)/20:3n6) (PMID 22342675); TG(20:3n6/20:5(5Z,8Z,11Z,14Z,17Z)/20:4(5Z,8Z,11Z,14Z)) (PMID 22342675); TG(20:3n6/20:5(5Z,8Z,11Z,14Z,17Z)/22:2(13Z,16Z)) (PMID 22342675); TG(20:3n6/20:5(5Z,8Z,11Z,14Z,17Z)/22:4(7Z,10Z,13Z,16Z)) (PMID 22342675); TG(20:3n6/20:5(5Z,8Z,11Z,14Z,17Z)/22:5(4Z,7Z,10Z,13Z,16Z)) (PMID 22342675); TG(20:3n6/20:5(5Z,8Z,11Z,14Z,17Z)/18:3(9Z,12Z,15Z)) (PMID 22342675); TG(20:3n6/20:5(5Z,8Z,11Z,14Z,17Z)/18:4(6Z,9Z,12Z,15Z)) (PMID 22342675); TG(20:3n6/20:5(5Z,8Z,11Z,14Z,17Z)/20:4(8Z,11Z,14Z,17Z)) (PMID 22342675); TG(20:3n6/20:5(5Z,8Z,11Z,14Z,17Z)/20:5(5Z,8Z,11Z,14Z,17Z)) (PMID 22342675); TG(20:3n6/20:5(5Z,8Z,11Z,14Z,17Z)/22:5(7Z,10Z,13Z,16Z,19Z)) (PMID 22342675); TG(20:3n6/20:5(5Z,8Z,11Z,14Z,17Z)/22:6(4Z,7Z,10Z,13Z,16Z,19Z)) (PMID 22342675); TG(20:3n6/20:5(5Z,8Z,11Z,14Z,17Z)/O-18:0) (PMID 22342675); TG(20:3n6/22:5(7Z,10Z,13Z,16Z,19Z)/20:3n6) (PMID 22342675); TG(20:3n6/22:5(7Z,10Z,13Z,16Z,19Z)/20:4(5Z,8Z,11Z,14Z)) (PMID 22342675); TG(20:3n6/22:5(7Z,10Z,13Z,16Z,19Z)/22:2(13Z,16Z)) (PMID 22342675); TG(20:3n6/22:5(7Z,10Z,13Z,16Z,19Z)/22:4(7Z,10Z,13Z,16Z)) (PMID 22342675); TG(20:3n6/22:5(7Z,10Z,13Z,16Z,19Z)/22:5(4Z,7Z,10Z,13Z,16Z)) (PMID 22342675); TG(20:3n6/22:5(7Z,10Z,13Z,16Z,19Z)/18:3(9Z,12Z,15Z)) (PMID 22342675); TG(20:3n6/22:5(7Z,10Z,13Z,16Z,19Z)/18:4(6Z,9Z,12Z,15Z)) (PMID 22342675); TG(20:3n6/22:5(7Z,10Z,13Z,16Z,19Z)/20:4(8Z,11Z,14Z,17Z)) (PMID 22342675); TG(20:3n6/22:5(7Z,10Z,13Z,16Z,19Z)/20:5(5Z,8Z,11Z,14Z,17Z)) (PMID 22342675); TG(20:3n6/22:5(7Z,10Z,13Z,16Z,19Z)/22:5(7Z,10Z,13Z,16Z,19Z)) (PMID 22342675); TG(20:3n6/22:5(7Z,10Z,13Z,16Z,19Z)/22:6(4Z,7Z,10Z,13Z,16Z,19Z)) (PMID 22342675); TG(20:3n6/22:5(7Z,10Z,13Z,16Z,19Z)/O-18:0) (PMID 22342675); TG(20:3n6/22:6(4Z,7Z,10Z,13Z,16Z,19Z)/20:3n6) (PMID 22342675); TG(20:3n6/22:6(4Z,7Z,10Z,13Z,16Z,19Z)/20:4(5Z,8Z,11Z,14Z)) (PMID 22342675); TG(20:3n6/22:6(4Z,7Z,10Z,13Z,16Z,19Z)/22:2(13Z,16Z)) (PMID 22342675); TG(20:3n6/22:6(4Z,7Z,10Z,13Z,16Z,19Z)/22:4(7Z,10Z,13Z,16Z)) (PMID 22342675); TG(20:3n6/22:6(4Z,7Z,10Z,13Z,16Z,19Z)/22:5(4Z,7Z,10Z,13Z,16Z)) (PMID 22342675); TG(20:3n6/22:6(4Z,7Z,10Z,13Z,16Z,19Z)/18:3(9Z,12Z,15Z)) (PMID 22342675); TG(20:3n6/22:6(4Z,7Z,10Z,13Z,16Z,19Z)/18:4(6Z,9Z,12Z,15Z)) (PMID 22342675); TG(20:3n6/22:6(4Z,7Z,10Z,13Z,16Z,19Z)/20:4(8Z,11Z,14Z,17Z)) (PMID 22342675); TG(20:3n6/22:6(4Z,7Z,10Z,13Z,16Z,19Z)/20:5(5Z,8Z,11Z,14Z,17Z)) (PMID 22342675); TG(20:3n6/22:6(4Z,7Z,10Z,13Z,16Z,19Z)/22:5(7Z,10Z,13Z,16Z,19Z)) (PMID 22342675); TG(20:3n6/22:6(4Z,7Z,10Z,13Z,16Z,19Z)/22:6(4Z,7Z,10Z,13Z,16Z,19Z)) (PMID 22342675); TG(20:3n6/22:6(4Z,7Z,10Z,13Z,16Z,19Z)/O-18:0) (PMID 22342675); TG(20:3n6/O-18:0/20:3n6) (PMID 22342675); TG(20:3n6/O-18:0/20:4(5Z,8Z,11Z,14Z)) (PMID 22342675); TG(20:3n6/O-18:0/22:2(13Z,16Z)) (PMID 22342675); TG(20:3n6/O-18:0/22:4(7Z,10Z,13Z,16Z)) (PMID 22342675); TG(20:3n6/O-18:0/22:5(4Z,7Z,10Z,13Z,16Z)) (PMID 22342675); TG(20:3n6/O-18:0/18:3(9Z,12Z,15Z)) (PMID 22342675); TG(20:3n6/O-18:0/18:4(6Z,9Z,12Z,15Z)) (PMID 22342675); TG(20:3n6/O-18:0/20:4(8Z,11Z,14Z,17Z)) (PMID 22342675); TG(20:3n6/O-18:0/20:5(5Z,8Z,11Z,14Z,17Z)) (PMID 22342675); TG(20:3n6/O-18:0/22:5(7Z,10Z,13Z,16Z,19Z)) (PMID 22342675); TG(20:3n6/O-18:0/22:6(4Z,7Z,10Z,13Z,16Z,19Z)) (PMID 22342675); TG(20:4(5Z,8Z,11Z,14Z)/14:0/22:2(13Z,16Z)) (PMID 22342675); TG(20:4(5Z,8Z,11Z,14Z)/14:0/22:4(7Z,10Z,13Z,16Z)) (PMID 22342675); TG(20:4(5Z,8Z,11Z,14Z)/14:0/22:5(4Z,7Z,10Z,13Z,16Z)) (PMID 22342675); TG(20:4(5Z,8Z,11Z,14Z)/14:0/18:4(6Z,9Z,12Z,15Z)) (PMID 22342675); TG(20:4(5Z,8Z,11Z,14Z)/14:0/20:4(8Z,11Z,14Z,17Z)) (PMID 22342675); TG(20:4(5Z,8Z,11Z,14Z)/14:0/20:5(5Z,8Z,11Z,14Z,17Z)) (PMID 22342675); TG(20:4(5Z,8Z,11Z,14Z)/14:0/22:5(7Z,10Z,13Z,16Z,19Z)) (PMID 22342675); TG(20:4(5Z,8Z,11Z,14Z)/14:0/22:6(4Z,7Z,10Z,13Z,16Z,19Z)) (PMID 22342675); TG(20:4(5Z,8Z,11Z,14Z)/14:0/O-18:0) (PMID 22342675); TG(20:4(5Z,8Z,11Z,14Z)/15:0/20:4(5Z,8Z,11Z,14Z)) (PMID 22342675); TG(20:4(5Z,8Z,11Z,14Z)/15:0/22:2(13Z,16Z)) (PMID 22342675); TG(20:4(5Z,8Z,11Z,14Z)/15:0/22:4(7Z,10Z,13Z,16Z)) (PMID 22342675); TG(20:4(5Z,8Z,11Z,14Z)/15:0/22:5(4Z,7Z,10Z,13Z,16Z)) (PMID 22342675); TG(20:4(5Z,8Z,11Z,14Z)/15:0/18:3(9Z,12Z,15Z)) (PMID 22342675); TG(20:4(5Z,8Z,11Z,14Z)/15:0/18:4(6Z,9Z,12Z,15Z)) (PMID 22342675); TG(20:4(5Z,8Z,11Z,14Z)/15:0/20:4(8Z,11Z,14Z,17Z)) (PMID 22342675); TG(20:4(5Z,8Z,11Z,14Z)/15:0/20:5(5Z,8Z,11Z,14Z,17Z)) (PMID 22342675); TG(20:4(5Z,8Z,11Z,14Z)/15:0/22:5(7Z,10Z,13Z,16Z,19Z)) (PMID 22342675); TG(20:4(5Z,8Z,11Z,14Z)/15:0/22:6(4Z,7Z,10Z,13Z,16Z,19Z)) (PMID 22342675); TG(20:4(5Z,8Z,11Z,14Z)/15:0/O-18:0) (PMID 22342675); TG(20:4(5Z,8Z,11Z,14Z)/16:0/20:4(5Z,8Z,11Z,14Z)) (PMID 22342675); TG(20:4(5Z,8Z,11Z,14Z)/16:0/22:2(13Z,16Z)) (PMID 22342675); TG(20:4(5Z,8Z,11Z,14Z)/16:0/22:4(7Z,10Z,13Z,16Z)) (PMID 22342675); TG(20:4(5Z,8Z,11Z,14Z)/16:0/22:5(4Z,7Z,10Z,13Z,16Z)) (PMID 22342675); TG(20:4(5Z,8Z,11Z,14Z)/16:0/18:4(6Z,9Z,12Z,15Z)) (PMID 22342675); TG(20:4(5Z,8Z,11Z,14Z)/16:0/20:4(8Z,11Z,14Z,17Z)) (PMID 22342675); TG(20:4(5Z,8Z,11Z,14Z)/16:0/20:5(5Z,8Z,11Z,14Z,17Z)) (PMID 22342675); TG(20:4(5Z,8Z,11Z,14Z)/16:0/22:5(7Z,10Z,13Z,16Z,19Z)) (PMID 22342675); TG(20:4(5Z,8Z,11Z,14Z)/16:0/O-18:0) (PMID 22342675); TG(20:4(5Z,8Z,11Z,14Z)/18:0/20:4(5Z,8Z,11Z,14Z)) (PMID 22342675); TG(20:4(5Z,8Z,11Z,14Z)/18:0/22:2(13Z,16Z)) (PMID 22342675); TG(20:4(5Z,8Z,11Z,14Z)/18:0/22:4(7Z,10Z,13Z,16Z)) (PMID 22342675); TG(20:4(5Z,8Z,11Z,14Z)/18:0/22:5(4Z,7Z,10Z,13Z,16Z)) (PMID 22342675); TG(20:4(5Z,8Z,11Z,14Z)/18:0/18:4(6Z,9Z,12Z,15Z)) (PMID 22342675); TG(20:4(5Z,8Z,11Z,14Z)/18:0/20:4(8Z,11Z,14Z,17Z)) (PMID 22342675); TG(20:4(5Z,8Z,11Z,14Z)/18:0/20:5(5Z,8Z,11Z,14Z,17Z)) (PMID 22342675); TG(20:4(5Z,8Z,11Z,14Z)/18:0/22:5(7Z,10Z,13Z,16Z,19Z)) (PMID 22342675); TG(20:4(5Z,8Z,11Z,14Z)/18:0/22:6(4Z,7Z,10Z,13Z,16Z,19Z)) (PMID 22342675); TG(20:4(5Z,8Z,11Z,14Z)/18:0/O-18:0) (PMID 22342675); TG(20:4(5Z,8Z,11Z,14Z)/20:0/20:4(5Z,8Z,11Z,14Z)) (PMID 22342675); TG(20:4(5Z,8Z,11Z,14Z)/20:0/22:2(13Z,16Z)) (PMID 22342675); TG(20:4(5Z,8Z,11Z,14Z)/20:0/22:4(7Z,10Z,13Z,16Z)) (PMID 22342675); TG(20:4(5Z,8Z,11Z,14Z)/20:0/22:5(4Z,7Z,10Z,13Z,16Z)) (PMID 22342675); TG(20:4(5Z,8Z,11Z,14Z)/20:0/18:3(9Z,12Z,15Z)) (PMID 22342675); TG(20:4(5Z,8Z,11Z,14Z)/20:0/18:4(6Z,9Z,12Z,15Z)) (PMID 22342675); TG(20:4(5Z,8Z,11Z,14Z)/20:0/20:4(8Z,11Z,14Z,17Z)) (PMID 22342675); TG(20:4(5Z,8Z,11Z,14Z)/20:0/20:5(5Z,8Z,11Z,14Z,17Z)) (PMID 22342675); TG(20:4(5Z,8Z,11Z,14Z)/20:0/22:5(7Z,10Z,13Z,16Z,19Z)) (PMID 22342675); TG(20:4(5Z,8Z,11Z,14Z)/20:0/22:6(4Z,7Z,10Z,13Z,16Z,19Z)) (PMID 22342675); TG(20:4(5Z,8Z,11Z,14Z)/20:0/O-18:0) (PMID 22342675); TG(20:4(5Z,8Z,11Z,14Z)/22:0/20:4(5Z,8Z,11Z,14Z)) (PMID 22342675); TG(20:4(5Z,8Z,11Z,14Z)/22:0/22:2(13Z,16Z)) (PMID 22342675); TG(20:4(5Z,8Z,11Z,14Z)/22:0/22:4(7Z,10Z,13Z,16Z)) (PMID 22342675); TG(20:4(5Z,8Z,11Z,14Z)/22:0/22:5(4Z,7Z,10Z,13Z,16Z)) (PMID 22342675); TG(20:4(5Z,8Z,11Z,14Z)/22:0/18:3(9Z,12Z,15Z)) (PMID 22342675); TG(20:4(5Z,8Z,11Z,14Z)/22:0/18:4(6Z,9Z,12Z,15Z)) (PMID 22342675); TG(20:4(5Z,8Z,11Z,14Z)/22:0/20:4(8Z,11Z,14Z,17Z)) (PMID 22342675); TG(20:4(5Z,8Z,11Z,14Z)/22:0/20:5(5Z,8Z,11Z,14Z,17Z)) (PMID 22342675); TG(20:4(5Z,8Z,11Z,14Z)/22:0/22:5(7Z,10Z,13Z,16Z,19Z)) (PMID 22342675); TG(20:4(5Z,8Z,11Z,14Z)/22:0/22:6(4Z,7Z,10Z,13Z,16Z,19Z)) (PMID 22342675); TG(20:4(5Z,8Z,11Z,14Z)/22:0/O-18:0) (PMID 22342675); TG(20:4(5Z,8Z,11Z,14Z)/24:0/20:4(5Z,8Z,11Z,14Z)) (PMID 22342675); TG(20:4(5Z,8Z,11Z,14Z)/24:0/22:2(13Z,16Z)) (PMID 22342675); TG(20:4(5Z,8Z,11Z,14Z)/24:0/22:4(7Z,10Z,13Z,16Z)) (PMID 22342675); TG(20:4(5Z,8Z,11Z,14Z)/24:0/22:5(4Z,7Z,10Z,13Z,16Z)) (PMID 22342675); TG(20:4(5Z,8Z,11Z,14Z)/24:0/18:3(9Z,12Z,15Z)) (PMID 22342675); TG(20:4(5Z,8Z,11Z,14Z)/24:0/18:4(6Z,9Z,12Z,15Z)) (PMID 22342675); TG(20:4(5Z,8Z,11Z,14Z)/24:0/20:4(8Z,11Z,14Z,17Z)) (PMID 22342675); TG(20:4(5Z,8Z,11Z,14Z)/24:0/20:5(5Z,8Z,11Z,14Z,17Z)) (PMID 22342675); TG(20:4(5Z,8Z,11Z,14Z)/24:0/22:5(7Z,10Z,13Z,16Z,19Z)) (PMID 22342675); TG(20:4(5Z,8Z,11Z,14Z)/24:0/22:6(4Z,7Z,10Z,13Z,16Z,19Z)) (PMID 22342675); TG(20:4(5Z,8Z,11Z,14Z)/24:0/O-18:0) (PMID 22342675); TG(20:4(5Z,8Z,11Z,14Z)/14:1(9Z)/20:4(5Z,8Z,11Z,14Z)) (PMID 22342675); TG(20:4(5Z,8Z,11Z,14Z)/14:1(9Z)/22:2(13Z,16Z)) (PMID 22342675); TG(20:4(5Z,8Z,11Z,14Z)/14:1(9Z)/22:4(7Z,10Z,13Z,16Z)) (PMID 22342675); TG(20:4(5Z,8Z,11Z,14Z)/14:1(9Z)/22:5(4Z,7Z,10Z,13Z,16Z)) (PMID 22342675); TG(20:4(5Z,8Z,11Z,14Z)/14:1(9Z)/18:3(9Z,12Z,15Z)) (PMID 22342675); TG(20:4(5Z,8Z,11Z,14Z)/14:1(9Z)/18:4(6Z,9Z,12Z,15Z)) (PMID 22342675); TG(20:4(5Z,8Z,11Z,14Z)/14:1(9Z)/20:4(8Z,11Z,14Z,17Z)) (PMID 22342675); TG(20:4(5Z,8Z,11Z,14Z)/14:1(9Z)/20:5(5Z,8Z,11Z,14Z,17Z)) (PMID 22342675); TG(20:4(5Z,8Z,11Z,14Z)/14:1(9Z)/22:5(7Z,10Z,13Z,16Z,19Z)) (PMID 22342675); TG(20:4(5Z,8Z,11Z,14Z)/14:1(9Z)/22:6(4Z,7Z,10Z,13Z,16Z,19Z)) (PMID 22342675); TG(20:4(5Z,8Z,11Z,14Z)/14:1(9Z)/O-18:0) (PMID 22342675); TG(20:4(5Z,8Z,11Z,14Z)/16:1(9Z)/20:4(5Z,8Z,11Z,14Z)) (PMID 22342675); TG(20:4(5Z,8Z,11Z,14Z)/16:1(9Z)/22:2(13Z,16Z)) (PMID 22342675); TG(20:4(5Z,8Z,11Z,14Z)/16:1(9Z)/22:4(7Z,10Z,13Z,16Z)) (PMID 22342675); TG(20:4(5Z,8Z,11Z,14Z)/16:1(9Z)/22:5(4Z,7Z,10Z,13Z,16Z)) (PMID 22342675); TG(20:4(5Z,8Z,11Z,14Z)/16:1(9Z)/18:3(9Z,12Z,15Z)) (PMID 22342675); TG(20:4(5Z,8Z,11Z,14Z)/16:1(9Z)/18:4(6Z,9Z,12Z,15Z)) (PMID 22342675); TG(20:4(5Z,8Z,11Z,14Z)/16:1(9Z)/20:4(8Z,11Z,14Z,17Z)) (PMID 22342675); TG(20:4(5Z,8Z,11Z,14Z)/16:1(9Z)/20:5(5Z,8Z,11Z,14Z,17Z)) (PMID 22342675); TG(20:4(5Z,8Z,11Z,14Z)/16:1(9Z)/22:5(7Z,10Z,13Z,16Z,19Z)) (PMID 22342675); TG(20:4(5Z,8Z,11Z,14Z)/16:1(9Z)/22:6(4Z,7Z,10Z,13Z,16Z,19Z)) (PMID 22342675); TG(20:4(5Z,8Z,11Z,14Z)/16:1(9Z)/O-18:0) (PMID 22342675); TG(20:4(5Z,8Z,11Z,14Z)/18:1(11Z)/22:2(13Z,16Z)) (PMID 22342675); TG(20:4(5Z,8Z,11Z,14Z)/18:1(11Z)/22:4(7Z,10Z,13Z,16Z)) (PMID 22342675); TG(20:4(5Z,8Z,11Z,14Z)/18:1(11Z)/22:5(4Z,7Z,10Z,13Z,16Z)) (PMID 22342675); TG(20:4(5Z,8Z,11Z,14Z)/18:1(11Z)/18:3(9Z,12Z,15Z)) (PMID 22342675); TG(20:4(5Z,8Z,11Z,14Z)/18:1(11Z)/18:4(6Z,9Z,12Z,15Z)) (PMID 22342675); TG(20:4(5Z,8Z,11Z,14Z)/18:1(11Z)/20:4(8Z,11Z,14Z,17Z)) (PMID 22342675); TG(20:4(5Z,8Z,11Z,14Z)/18:1(11Z)/20:5(5Z,8Z,11Z,14Z,17Z)) (PMID 22342675); TG(20:4(5Z,8Z,11Z,14Z)/18:1(11Z)/22:5(7Z,10Z,13Z,16Z,19Z)) (PMID 22342675); TG(20:4(5Z,8Z,11Z,14Z)/18:1(11Z)/22:6(4Z,7Z,10Z,13Z,16Z,19Z)) (PMID 22342675); TG(20:4(5Z,8Z,11Z,14Z)/18:1(11Z)/O-18:0) (PMID 22342675); TG(20:4(5Z,8Z,11Z,14Z)/18:1(9Z)/20:4(5Z,8Z,11Z,14Z)) (PMID 22342675); TG(20:4(5Z,8Z,11Z,14Z)/18:1(9Z)/22:2(13Z,16Z)) (PMID 22342675); TG(20:4(5Z,8Z,11Z,14Z)/18:1(9Z)/22:4(7Z,10Z,13Z,16Z)) (PMID 22342675); TG(20:4(5Z,8Z,11Z,14Z)/18:1(9Z)/22:5(4Z,7Z,10Z,13Z,16Z)) (PMID 22342675); TG(20:4(5Z,8Z,11Z,14Z)/18:1(9Z)/18:4(6Z,9Z,12Z,15Z)) (PMID 22342675); TG(20:4(5Z,8Z,11Z,14Z)/18:1(9Z)/20:4(8Z,11Z,14Z,17Z)) (PMID 22342675); TG(20:4(5Z,8Z,11Z,14Z)/18:1(9Z)/O-18:0) (PMID 22342675); TG(20:4(5Z,8Z,11Z,14Z)/20:1(11Z)/20:4(5Z,8Z,11Z,14Z)) (PMID 22342675); TG(20:4(5Z,8Z,11Z,14Z)/20:1(11Z)/22:2(13Z,16Z)) (PMID 22342675); TG(20:4(5Z,8Z,11Z,14Z)/20:1(11Z)/22:4(7Z,10Z,13Z,16Z)) (PMID 22342675); TG(20:4(5Z,8Z,11Z,14Z)/20:1(11Z)/22:5(4Z,7Z,10Z,13Z,16Z)) (PMID 22342675); TG(20:4(5Z,8Z,11Z,14Z)/20:1(11Z)/18:3(9Z,12Z,15Z)) (PMID 22342675); TG(20:4(5Z,8Z,11Z,14Z)/20:1(11Z)/18:4(6Z,9Z,12Z,15Z)) (PMID 22342675); TG(20:4(5Z,8Z,11Z,14Z)/20:1(11Z)/20:4(8Z,11Z,14Z,17Z)) (PMID 22342675); TG(20:4(5Z,8Z,11Z,14Z)/20:1(11Z)/20:5(5Z,8Z,11Z,14Z,17Z)) (PMID 22342675); TG(20:4(5Z,8Z,11Z,14Z)/20:1(11Z)/22:5(7Z,10Z,13Z,16Z,19Z)) (PMID 22342675); TG(20:4(5Z,8Z,11Z,14Z)/20:1(11Z)/22:6(4Z,7Z,10Z,13Z,16Z,19Z)) (PMID 22342675); TG(20:4(5Z,8Z,11Z,14Z)/20:1(11Z)/O-18:0) (PMID 22342675); TG(20:4(5Z,8Z,11Z,14Z)/20:3(5Z,8Z,11Z)/20:4(5Z,8Z,11Z,14Z)) (PMID 22342675); TG(20:4(5Z,8Z,11Z,14Z)/20:3(5Z,8Z,11Z)/22:2(13Z,16Z)) (PMID 22342675); TG(20:4(5Z,8Z,11Z,14Z)/20:3(5Z,8Z,11Z)/22:4(7Z,10Z,13Z,16Z)) (PMID 22342675); TG(20:4(5Z,8Z,11Z,14Z)/20:3(5Z,8Z,11Z)/22:5(4Z,7Z,10Z,13Z,16Z)) (PMID 22342675); TG(20:4(5Z,8Z,11Z,14Z)/20:3(5Z,8Z,11Z)/18:3(9Z,12Z,15Z)) (PMID 22342675); TG(20:4(5Z,8Z,11Z,14Z)/20:3(5Z,8Z,11Z)/18:4(6Z,9Z,12Z,15Z)) (PMID 22342675); TG(20:4(5Z,8Z,11Z,14Z)/20:3(5Z,8Z,11Z)/20:4(8Z,11Z,14Z,17Z)) (PMID 22342675); TG(20:4(5Z,8Z,11Z,14Z)/20:3(5Z,8Z,11Z)/20:5(5Z,8Z,11Z,14Z,17Z)) (PMID 22342675); TG(20:4(5Z,8Z,11Z,14Z)/20:3(5Z,8Z,11Z)/22:5(7Z,10Z,13Z,16Z,19Z)) (PMID 22342675); TG(20:4(5Z,8Z,11Z,14Z)/20:3(5Z,8Z,11Z)/22:6(4Z,7Z,10Z,13Z,16Z,19Z)) (PMID 22342675); TG(20:4(5Z,8Z,11Z,14Z)/20:3(5Z,8Z,11Z)/O-18:0) (PMID 22342675); TG(20:4(5Z,8Z,11Z,14Z)/22:1(13Z)/20:4(5Z,8Z,11Z,14Z)) (PMID 22342675); TG(20:4(5Z,8Z,11Z,14Z)/22:1(13Z)/22:2(13Z,16Z)) (PMID 22342675); TG(20:4(5Z,8Z,11Z,14Z)/22:1(13Z)/22:4(7Z,10Z,13Z,16Z)) (PMID 22342675); TG(20:4(5Z,8Z,11Z,14Z)/22:1(13Z)/22:5(4Z,7Z,10Z,13Z,16Z)) (PMID 22342675); TG(20:4(5Z,8Z,11Z,14Z)/22:1(13Z)/18:3(9Z,12Z,15Z)) (PMID 22342675); TG(20:4(5Z,8Z,11Z,14Z)/22:1(13Z)/18:4(6Z,9Z,12Z,15Z)) (PMID 22342675); TG(20:4(5Z,8Z,11Z,14Z)/22:1(13Z)/20:4(8Z,11Z,14Z,17Z)) (PMID 22342675); TG(20:4(5Z,8Z,11Z,14Z)/22:1(13Z)/20:5(5Z,8Z,11Z,14Z,17Z)) (PMID 22342675); TG(20:4(5Z,8Z,11Z,14Z)/22:1(13Z)/22:5(7Z,10Z,13Z,16Z,19Z)) (PMID 22342675); TG(20:4(5Z,8Z,11Z,14Z)/22:1(13Z)/22:6(4Z,7Z,10Z,13Z,16Z,19Z)) (PMID 22342675); TG(20:4(5Z,8Z,11Z,14Z)/22:1(13Z)/O-18:0) (PMID 22342675); TG(20:4(5Z,8Z,11Z,14Z)/24:1(15Z)/20:4(5Z,8Z,11Z,14Z)) (PMID 22342675); TG(20:4(5Z,8Z,11Z,14Z)/24:1(15Z)/22:2(13Z,16Z)) (PMID 22342675); TG(20:4(5Z,8Z,11Z,14Z)/24:1(15Z)/22:4(7Z,10Z,13Z,16Z)) (PMID 22342675); TG(20:4(5Z,8Z,11Z,14Z)/24:1(15Z)/22:5(4Z,7Z,10Z,13Z,16Z)) (PMID 22342675); TG(20:4(5Z,8Z,11Z,14Z)/24:1(15Z)/18:3(9Z,12Z,15Z)) (PMID 22342675); TG(20:4(5Z,8Z,11Z,14Z)/24:1(15Z)/18:4(6Z,9Z,12Z,15Z)) (PMID 22342675); TG(20:4(5Z,8Z,11Z,14Z)/24:1(15Z)/20:4(8Z,11Z,14Z,17Z)) (PMID 22342675); TG(20:4(5Z,8Z,11Z,14Z)/24:1(15Z)/20:5(5Z,8Z,11Z,14Z,17Z)) (PMID 22342675); TG(20:4(5Z,8Z,11Z,14Z)/24:1(15Z)/22:5(7Z,10Z,13Z,16Z,19Z)) (PMID 22342675); TG(20:4(5Z,8Z,11Z,14Z)/24:1(15Z)/22:6(4Z,7Z,10Z,13Z,16Z,19Z)) (PMID 22342675); TG(20:4(5Z,8Z,11Z,14Z)/24:1(15Z)/O-18:0) (PMID 22342675); TG(20:4(5Z,8Z,11Z,14Z)/18:2(9Z,12Z)/20:4(5Z,8Z,11Z,14Z)) (PMID 22342675); TG(20:4(5Z,8Z,11Z,14Z)/18:2(9Z,12Z)/22:2(13Z,16Z)) (PMID 22342675); TG(20:4(5Z,8Z,11Z,14Z)/18:2(9Z,12Z)/22:4(7Z,10Z,13Z,16Z)) (PMID 22342675); TG(20:4(5Z,8Z,11Z,14Z)/18:2(9Z,12Z)/22:5(4Z,7Z,10Z,13Z,16Z)) (PMID 22342675); TG(20:4(5Z,8Z,11Z,14Z)/18:2(9Z,12Z)/18:4(6Z,9Z,12Z,15Z)) (PMID 22342675); TG(20:4(5Z,8Z,11Z,14Z)/18:2(9Z,12Z)/20:4(8Z,11Z,14Z,17Z)) (PMID 22342675); TG(20:4(5Z,8Z,11Z,14Z)/18:2(9Z,12Z)/O-18:0) (PMID 22342675); TG(20:4(5Z,8Z,11Z,14Z)/18:3(6Z,9Z,12Z)/20:4(5Z,8Z,11Z,14Z)) (PMID 22342675); TG(20:4(5Z,8Z,11Z,14Z)/18:3(6Z,9Z,12Z)/22:2(13Z,16Z)) (PMID 22342675); TG(20:4(5Z,8Z,11Z,14Z)/18:3(6Z,9Z,12Z)/22:4(7Z,10Z,13Z,16Z)) (PMID 22342675); TG(20:4(5Z,8Z,11Z,14Z)/18:3(6Z,9Z,12Z)/22:5(4Z,7Z,10Z,13Z,16Z)) (PMID 22342675); TG(20:4(5Z,8Z,11Z,14Z)/18:3(6Z,9Z,12Z)/18:3(9Z,12Z,15Z)) (PMID 22342675); TG(20:4(5Z,8Z,11Z,14Z)/18:3(6Z,9Z,12Z)/18:4(6Z,9Z,12Z,15Z)) (PMID 22342675); TG(20:4(5Z,8Z,11Z,14Z)/18:3(6Z,9Z,12Z)/20:4(8Z,11Z,14Z,17Z)) (PMID 22342675); TG(20:4(5Z,8Z,11Z,14Z)/18:3(6Z,9Z,12Z)/20:5(5Z,8Z,11Z,14Z,17Z)) (PMID 22342675); TG(20:4(5Z,8Z,11Z,14Z)/18:3(6Z,9Z,12Z)/22:5(7Z,10Z,13Z,16Z,19Z)) (PMID 22342675); TG(20:4(5Z,8Z,11Z,14Z)/18:3(6Z,9Z,12Z)/22:6(4Z,7Z,10Z,13Z,16Z,19Z)) (PMID 22342675); TG(20:4(5Z,8Z,11Z,14Z)/18:3(6Z,9Z,12Z)/O-18:0) (PMID 22342675); TG(20:4(5Z,8Z,11Z,14Z)/20:2n6/20:4(5Z,8Z,11Z,14Z)) (PMID 22342675); TG(20:4(5Z,8Z,11Z,14Z)/20:2n6/22:2(13Z,16Z)) (PMID 22342675); TG(20:4(5Z,8Z,11Z,14Z)/20:2n6/22:4(7Z,10Z,13Z,16Z)) (PMID 22342675); TG(20:4(5Z,8Z,11Z,14Z)/20:2n6/22:5(4Z,7Z,10Z,13Z,16Z)) (PMID 22342675); TG(20:4(5Z,8Z,11Z,14Z)/20:2n6/18:3(9Z,12Z,15Z)) (PMID 22342675); TG(20:4(5Z,8Z,11Z,14Z)/20:2n6/18:4(6Z,9Z,12Z,15Z)) (PMID 22342675); TG(20:4(5Z,8Z,11Z,14Z)/20:2n6/20:4(8Z,11Z,14Z,17Z)) (PMID 22342675); TG(20:4(5Z,8Z,11Z,14Z)/20:2n6/20:5(5Z,8Z,11Z,14Z,17Z)) (PMID 22342675); TG(20:4(5Z,8Z,11Z,14Z)/20:2n6/22:5(7Z,10Z,13Z,16Z,19Z)) (PMID 22342675); TG(20:4(5Z,8Z,11Z,14Z)/20:2n6/22:6(4Z,7Z,10Z,13Z,16Z,19Z)) (PMID 22342675); TG(20:4(5Z,8Z,11Z,14Z)/20:2n6/O-18:0) (PMID 22342675); TG(20:4(5Z,8Z,11Z,14Z)/20:3n6/20:4(5Z,8Z,11Z,14Z)) (PMID 22342675); TG(20:4(5Z,8Z,11Z,14Z)/20:3n6/22:2(13Z,16Z)) (PMID 22342675); TG(20:4(5Z,8Z,11Z,14Z)/20:3n6/22:4(7Z,10Z,13Z,16Z)) (PMID 22342675); TG(20:4(5Z,8Z,11Z,14Z)/20:3n6/22:5(4Z,7Z,10Z,13Z,16Z)) (PMID 22342675); TG(20:4(5Z,8Z,11Z,14Z)/20:3n6/18:3(9Z,12Z,15Z)) (PMID 22342675); TG(20:4(5Z,8Z,11Z,14Z)/20:3n6/18:4(6Z,9Z,12Z,15Z)) (PMID 22342675); TG(20:4(5Z,8Z,11Z,14Z)/20:3n6/20:4(8Z,11Z,14Z,17Z)) (PMID 22342675); TG(20:4(5Z,8Z,11Z,14Z)/20:3n6/20:5(5Z,8Z,11Z,14Z,17Z)) (PMID 22342675); TG(20:4(5Z,8Z,11Z,14Z)/20:3n6/22:5(7Z,10Z,13Z,16Z,19Z)) (PMID 22342675); TG(20:4(5Z,8Z,11Z,14Z)/20:3n6/22:6(4Z,7Z,10Z,13Z,16Z,19Z)) (PMID 22342675); TG(20:4(5Z,8Z,11Z,14Z)/20:3n6/O-18:0) (PMID 22342675); TG(20:4(5Z,8Z,11Z,14Z)/20:4(5Z,8Z,11Z,14Z)/20:4(5Z,8Z,11Z,14Z)) (PMID 22342675); TG(20:4(5Z,8Z,11Z,14Z)/20:4(5Z,8Z,11Z,14Z)/22:2(13Z,16Z)) (PMID 22342675); TG(20:4(5Z,8Z,11Z,14Z)/20:4(5Z,8Z,11Z,14Z)/22:4(7Z,10Z,13Z,16Z)) (PMID 22342675); TG(20:4(5Z,8Z,11Z,14Z)/20:4(5Z,8Z,11Z,14Z)/22:5(4Z,7Z,10Z,13Z,16Z)) (PMID 22342675); TG(20:4(5Z,8Z,11Z,14Z)/20:4(5Z,8Z,11Z,14Z)/18:4(6Z,9Z,12Z,15Z)) (PMID 22342675); TG(20:4(5Z,8Z,11Z,14Z)/20:4(5Z,8Z,11Z,14Z)/20:4(8Z,11Z,14Z,17Z)) (PMID 22342675); TG(20:4(5Z,8Z,11Z,14Z)/20:4(5Z,8Z,11Z,14Z)/20:5(5Z,8Z,11Z,14Z,17Z)) (PMID 22342675); TG(20:4(5Z,8Z,11Z,14Z)/20:4(5Z,8Z,11Z,14Z)/22:5(7Z,10Z,13Z,16Z,19Z)) (PMID 22342675); TG(20:4(5Z,8Z,11Z,14Z)/20:4(5Z,8Z,11Z,14Z)/O-18:0) (PMID 22342675); TG(20:4(5Z,8Z,11Z,14Z)/22:2(13Z,16Z)/20:4(5Z,8Z,11Z,14Z)) (PMID 22342675)

Protein: Apolipoprotein B-100 (gene APOB, UniProt P04114, HMDBP02081, locus 2p24-p23); also called Apo B-100, Apo B-48, Apolipoprotein B-48 (part 30 of 36)